# Tyrosine metabolism - Streptococcus agalactiae CNCTC 10/84
KEGG pathway sagn00350
Organism: Streptococcus agalactiae CNCTC 10/84 (Prokaryotes > Bacteria > Bacilli > Streptococcus)
Derived from the reference map by orthology, which does not show that the pathway is active here.
Class: Metabolism > Amino acid metabolism

## Reactions
- Succinate semialdehyde => Succinate. Succinate semialdehyde + NAD+ + H2O <=> Succinate + NADH + H+ (R00713, EC 1.2.1.16). Catalysed by succinate-semialdehyde dehydrogenase / glutarate-semialdehyde dehydrogenase: ssdh (W903_1207).
- Succinate semialdehyde => Succinate. Succinate semialdehyde + NADP+ + H2O <=> Succinate + NADPH + H+ (R00714, EC 1.2.1.16, 1.2.1.79). Catalysed by succinate-semialdehyde dehydrogenase / glutarate-semialdehyde dehydrogenase: ssdh.
- 3,4-Dihydroxyphenylethyleneglycol <=> 3,4-Dihydroxymandelaldehyde. 3,4-Dihydroxyphenylethyleneglycol + NAD+ <=> 3,4-Dihydroxymandelaldehyde + NADH + H+ (R04880, EC 1.1.1.1). Catalysed by acetaldehyde dehydrogenase / alcohol dehydrogenase: W903_0089; alcohol dehydrogenase, propanol-preferring: W903_0090.
